Pathway: Tyrosine metabolism - Campylobacter fetus subsp. testudinum pet-3
KEGG pathway cfp00350
Organism: Campylobacter fetus subsp. testudinum pet-3 (Prokaryotes > Bacteria > Campylobacterota > Campylobacter)
Projected from a reference pathway through KEGG orthologs, so not all of it need apply to this organism.
Class: Metabolism > Amino acid metabolism

[Reactions]
* L-Tyrosine <=> 3-(4-Hydroxyphenyl)pyruvate. L-Tyrosine + 2-Oxoglutarate <=> 3-(4-Hydroxyphenyl)pyruvate + L-Glutamate (R00734, EC 2.6.1.1, 2.6.1.9). Catalysed by aspartate aminotransferase: CR44_04540; histidinol-phosphate aminotransferase: CR44_01385.
* Succinate semialdehyde => Succinate. Succinate semialdehyde + NAD+ + H2O <=> Succinate + NADH + H+ (R00713, EC 1.2.1.16). Catalysed by succinate-semialdehyde dehydrogenase / glutarate-semialdehyde dehydrogenase: gabD (CR44_04625).
* Succinate semialdehyde => Succinate. Succinate semialdehyde + NADP+ + H2O <=> Succinate + NADPH + H+ (R00714, EC 1.2.1.16, 1.2.1.79). Catalysed by succinate-semialdehyde dehydrogenase / glutarate-semialdehyde dehydrogenase: gabD.
